One subsystem of 40518.13 (emmamglass/ProbioticsAndWomensHealth), a genome-scale metabolic model of Ruminococcus bromii: 17 reactions and 16 genes.
The model file names no subsystems; reactions are grouped by the subsystem or pathway that their identifiers have in BiGG, VMH, KEGG or MetaCyc, so a group may be only a fragment of its pathway.
The model names genes by KEGG entries, such as blau:DQQ01_14985. These are probably homologs, not this organism's own genes.

1. ARGDC, EC 4.1.1.19
   L-Arginine + H+ <=> CO2 + Agmatine  (cytosol)
   Genes: blau:DQQ01_14985

2. 1-pyrroline-5-carboxylate reductase, EC 1.5.1.2
   NADP + L-Proline <=> NADPH + 1-Pyrroline-5-carboxylate + 2 H+  (cytosol)
   Genes: ruj:E5Z56_00085

3. 1-pyrroline-5-carboxylate reductase, EC 1.5.1.2
   NAD + L-Proline <=> NADH + 2 H+ + 1-Pyrroline-5-carboxylate  (cytosol)
   Genes: ruj:E5Z56_00085

4. HPROa, EC 1.5.1.2
   trans-4-Hydroxy-L-proline + NAD <=> 3-Hydroxy-L-1-pyrroline-5-carboxylate + NADH + 2 H+  (cytosol)
   Genes: ruj:E5Z56_00085

5. L-hydroxyproline dehydrogenase (NADP), EC 1.5.1.2
   NADP + trans-4-Hydroxy-L-proline <=> NADPH + 2 H+ + 3-Hydroxy-L-1-pyrroline-5-carboxylate  (cytosol)
   Genes: ruj:E5Z56_00085

6. Urea-1-carboxylate amidohydrolase, EC 3.5.1.54
   Allophanate + H2O + 3 H+ => 2 CO2 + 2 NH3  (cytosol)
   Genes: ndp:E2C04_14660

7. 4-Guanidinobutanamide amidohydrolase, EC 3.5.1.4
   4-Guanidinobutanamide + H2O => 4-Guanidinobutanoate + NH3  (cytosol)
   Genes: lagg:B0E33_10030

8. Creatinine iminohydrolase, EC 3.5.4.1, 3.5.4.21
   Creatinine + H2O + H+ <=> N-Methylhydantoin + NH3  (cytosol)
   Genes: loki:Lokiarch_40350

9. ATP:creatine N-phosphotransferase, EC 2.7.3.2
   ATP + Creatine <=> Phosphocreatine + ADP + H+  (cytosol)
   Genes: opr:Ocepr_1794

10. 2-N-acetyl-L-ornithine:2-oxoglutarate 5-aminotransferase, EC 2.6.1.11
   N-Acetylornithine + 2-Oxoglutarate <=> L-Glutamate + 2-Acetamido-5-oxopentanoate  (cytosol)
   Genes: ruj:E5Z56_03805

11. Amino-Acid N-Acetyltransferase, EC 2.3.1.1
   Acetyl-CoA + L-Glutamate => CoA + N-Acetyl-L-glutamate + H+  (cytosol)
   Genes: mev:Metev_0129 or ruj:E5Z56_03810 or ruj:E5Z56_03825

12. ACETYLGLUTKIN-RXN, EC 2.7.2.8
   ATP + N-Acetyl-L-glutamate <=> n-acetylglutamyl-phosphate + ADP  (cytosol)
   Genes: ruj:E5Z56_03815

13. N-Acetyl-G-Glutamyl-Phosphate Reductase, Irreversible, Mitochondrial, EC 1.2.1.38
   NADPH + H+ + n-acetylglutamyl-phosphate <=> 2-Acetamido-5-oxopentanoate + NADP + Phosphate  (cytosol)
   Genes: ruj:E5Z56_03830

14. 2-N-acetyl-L-ornithine:L-glutamate N-acetyltransferase, EC 2.3.1.35
   L-Glutamate + N-Acetylornithine <=> Ornithine + N-Acetyl-L-glutamate  (cytosol)
   Genes: ruj:E5Z56_03825

15. Carbamoyl-phosphate:L-ornithine carbamoyltransferase, EC 2.1.3.3
   Ornithine + Carbamoylphosphate => Citrulline + Phosphate + H+  (cytosol)
   Genes: stq:Spith_0607 or ruj:E5Z56_03800

16. ATP-L-glutamate 5-phosphotransferase, EC 2.7.2.11
   ATP + L-Glutamate <=> ADP + L-Glutamyl 5-phosphate  (cytosol)
   Genes: ruj:E5Z56_06685

17. Glutamate-5-Semialdehyde Dehydrogenase, Glyoxysome, EC 1.2.1.41
   L-Glutamyl 5-phosphate + NADPH + H+ => L-Glutamate5-semialdehyde + NADP + Phosphate  (cytosol)
   Genes: ruj:E5Z56_06680

Subsystem: Arginine and proline metabolism